Gut microbiome atlas model msp_0163: Glycolysis / Gluconeogenesis
Organism: Firmicutes bacterium CAG:227 (metagenomic species pangenome msp_0163)
19 reactions.
The model file names no subsystems; reactions are grouped by the subsystem or pathway that their identifiers have in BiGG, VMH, KEGG or MetaCyc, so a group may be only a fragment of its pathway.

1. ATP:oxaloacetate carboxy-lyase (transphosphorylating) (rxn00247), EC 4.1.1.49
   ATP + Oxaloacetate + H+ -> ADP + CO2 + Phosphoenolpyruvate  (cytosol)

2. ATP:pyruvate O2-phosphotransferase (rxn00148), EC 2.7.1.40
   ADP + Phosphoenolpyruvate -> ATP + Pyruvate  (cytosol)

3. pyruvate:thiamin diphosphate acetaldehydetransferase (rxn00011), EC 1.2.4.1, 2.2.1.6, 4.1.1.1
   Pyruvate + TPP + H+ -> CO2 + 2-Hydroxyethyl-ThPP  (cytosol)

4. (S)-Lactate:NAD+ oxidoreductase (rxn00499), EC 1.1.1.27
   NADH + Pyruvate + H+ -> NAD + L-Lactate  (cytosol)

5. pyruvate:ferredoxin 2-oxidoreductase (CoA-acetylating) (rxn13974), EC 1.2.7.1
   CoA + Pyruvate + 2 Oxidizedferredoxin -> CO2 + Acetyl-CoA + 2 H+ + 2 Reducedferredoxin  (cytosol)

6. acetyl-CoA:enzyme N6-(dihydrolipoyl)lysine S-acetyltransferase (rxn01871), EC 2.3.1.12
   Acetyl-CoA + Dihydrolipoamide <-> CoA + S-Acetyldihydrolipoamide  (cytosol)

7. 2-Phospho-D-glycerate hydro-lyase (rxn00459), EC 4.2.1.11
   2-Phospho-D-glycerate <-> H2O + Phosphoenolpyruvate  (cytosol)

8. Ethanol:NAD+ oxidoreductase (rxn00543), EC 1.1.1.1, 1.1.1.71
   NAD + Ethanol <-> NADH + H+ + Acetaldehyde  (cytosol)

9. Acetaldehyde:NAD+ oxidoreductase (rxn00506), EC 1.2.1.3, 1.2.1.5
   H2O + NAD + Acetaldehyde -> NADH + Acetate + 2 H+  (cytosol)

10. alpha-D-Glucose 1-phosphate 1,6-phosphomutase (rxn00704), EC 5.4.2.2, 5.4.2.5
   Glucose-1-phosphate <-> D-glucose-6-phosphate  (cytosol)

11. alpha-D-Glucose 6-phosphate ketol-isomerase (rxn01977), EC 5.1.3.15, 5.3.1.9
   D-glucose-6-phosphate <-> beta-D-Glucose 6-phosphate  (cytosol)

12. beta-D-Glucose 6-phosphate ketol-isomerase (rxn02380), EC 5.3.1.9
   beta-D-Glucose 6-phosphate <-> D-fructose-6-phosphate  (cytosol)

13. D-Glyceraldehyde-3-phosphate ketol-isomerase (rxn00747), EC 5.3.1.1
   Glyceraldehyde3-phosphate <-> Glycerone-phosphate  (cytosol)

14. D-Glyceraldehyde-3-phosphate:NAD+ oxidoreductase(phosphorylating) (rxn00781), EC 1.2.1.12, 1.2.1.13, 1.2.1.59
   NAD + Phosphate + Glyceraldehyde3-phosphate <-> NADH + 1,3-Bisphospho-D-glycerate  (cytosol)

15. ATP:3-phospho-D-glycerate 1-phosphotransferase (rxn01100), EC 2.7.2.3
   ADP + 1,3-Bisphospho-D-glycerate -> ATP + H+ + 3-Phosphoglycerate  (cytosol)

16. 2-Phospho-D-glycerate 2,3-phosphomutase (rxn01106), EC 5.4.2.1, 5.4.2.4
   2-Phospho-D-glycerate <-> 3-Phosphoglycerate  (cytosol)

17. alpha-D-Glucose 1-epimerase (rxn01171), EC 5.1.3.3
   D-Glucose <-> beta-D-Glucose  (cytosol)

18. ATP:D-glucose 6-phosphotransferase (rxn01169), EC 2.7.1.1, 2.7.1.2
   ATP + beta-D-Glucose -> ADP + beta-D-Glucose 6-phosphate  (cytosol)

19. Protein-N(pai)-phosphohistidine:sugar N(pai)-phosphotransferase (rxn06231), EC 2.7.1.69
   D-Glucose + H+ + Protein N-pros-phosphohistidine -> D-glucose-6-phosphate + Protein histidine  (cytosol)